AGORA 1.03 Clostridium cellobioparum DSM 1351 = ATCC 15832: Alanine and aspartate metabolism
Organism: Clostridium cellobioparum DSM 1351 = ATCC 15832
8 reactions and 19 genes.

reaction | equation | compartment | EC | gene rule | PMID
ALAR: Alanine Racemase | L-alanine ⇌ D-alanine | cytosol | 5.1.1.1 | (g.240320.CDS.3892 or g.240320.CDS.2597) or (g.240320.CDS.5049 or g.240320.CDS.5114) | -
ALAALA: D-alanine--D-alanine ligase (EC 6.3.2.4) | 2 D-alanine + ATP → ADP + D-Alanyl-D-alanine + H+ + phosphate | cytosol | - | unknown gene | -
NACASPAH: N-Acetyl-L-Aspartate Amidohydrolase | N-acetyl-L-aspartate(2-) + H2O → acetate + L-aspartate(1-) | cytosol | 3.5.1.14, 3.5.1.15 | g.240320.CDS.2814 | -
ARGSSr: argininosuccinate synthase, reversible | L-aspartate(1-) + ATP + L-citrulline ⇌ AMP + N(omega)-(L-Arginino)succinate + H+ + Diphosphate | cytosol | - | g.240320.CDS.872 | -
ARGSL: Argininosuccinate Lyase | N(omega)-(L-Arginino)succinate ⇌ L-argininium(1+) + Fumarate | cytosol | 4.3.2.1 | g.240320.CDS.730 or g.240320.CDS.3554 | -
ASNS1: Asparagine Synthase (Glutamine-Hydrolysing) | L-aspartate(1-) + ATP + L-glutamine + H2O → AMP + L-asparagine + L-glutamate(1-) + H+ + Diphosphate | cytosol | 6.3.5.4 | g.240320.CDS.30 or g.240320.CDS.4980 | -
ASPTA: Aspartate Transaminase | 2-Oxoglutarate + L-aspartate(1-) ⇌ L-glutamate(1-) + Oxaloacetate | cytosol | 2.6.1.1 | g.240320.CDS.312 or g.240320.CDS.4633 or g.240320.CDS.1867 or g.240320.CDS.1178 or g.240320.CDS.1184 or g.240320.CDS.1039 or g.240320.CDS.463 or g.240320.CDS.976 | -
ASNS2: asparagine synthetase | L-aspartate(1-) + ATP + Ammonium → AMP + L-asparagine + H+ + Diphosphate | cytosol | 6.3.1.1, 6.3.5.4 | g.240320.CDS.3791 | -

Genes: g.240320.CDS.3892, g.240320.CDS.2597, g.240320.CDS.5049, g.240320.CDS.5114, g.240320.CDS.730, g.240320.CDS.3554, g.240320.CDS.872, g.240320.CDS.30, g.240320.CDS.4980, g.240320.CDS.3791, g.240320.CDS.312, g.240320.CDS.4633, g.240320.CDS.1867, g.240320.CDS.1178, g.240320.CDS.1184, g.240320.CDS.1039, g.240320.CDS.463, g.240320.CDS.976, g.240320.CDS.2814